AGORA 1.03 Enterococcus faecalis V583: NAD metabolism
Organism: Enterococcus faecalis V583
12 reactions and 9 genes.

- ATP + Nicotinamide adenine dinucleotide → ADP + proton + Nicotinamide adenine dinucleotide phosphate in the cytosol. NAD Kinase (EC 2.7.1.23), encoded by 6666666.59017.peg.2549.
- dTTP + Nicotinamide adenine dinucleotide → dTDP + proton + Nicotinamide adenine dinucleotide phosphate in the cytosol. NAD kinase (dTTP) (EC 2.7.1.23), encoded by 6666666.59017.peg.2549.
- Hydrogen peroxide + proton + Nicotinamide adenine dinucleotide - reduced → 2 Water + Nicotinamide adenine dinucleotide in the cytosol. NADH peroxidase, encoded by 6666666.59017.peg.1856.
- hydrogenphosphate + N-Ribosylnicotinamide ⇌ proton + Nicotinamide + alpha-D-Ribose 1-phosphate in the cytosol. Purine-Nucleoside Phosphorylase (EC 2.4.2, 2.4.2.1), encoded by 6666666.59017.peg.177 or (6666666.59017.peg.177 or 6666666.59017.peg.178).
- Water + Nicotinamide → Nicotinate + Ammonium in the cytosol. nicotinamidase (EC 3.5.1.19), encoded by 6666666.59017.peg.3041.
- proton + Nicotinate + 5-Phospho-alpha-D-ribose 1-diphosphate → Nicotinate D-ribonucleotide + Diphosphate in the cytosol. NAPRTase (EC 2.4.2.11), encoded by 6666666.59017.peg.2507.
- ATP + proton + Nicotinate D-ribonucleotide → Deamino-NAD+ + Diphosphate in the cytosol. Nicotinate-Nucleotide Adenylyltransferase (EC 2.7.7.1, 2.7.7.18), encoded by 6666666.59017.peg.2738.
- ATP + Deamino-NAD+ + Ammonium → AMP + proton + Nicotinamide adenine dinucleotide + Diphosphate in the cytosol. NAD synthase (nh3) (EC 6.3.1.5, 6.3.5.1), encoded by 6666666.59017.peg.2506.
- ATP + Deamino-NAD+ + L-glutamine + Water → AMP + L-glutamate(1-) + proton + Nicotinamide adenine dinucleotide + Diphosphate in the cytosol. NAD Synthase (Glutamine-Hydrolysing) (EC 6.3.5.1), no gene assigned.
- 5,6-Dimethylbenzimidazole + Nicotinate D-ribonucleotide → N1-(5-Phospho-alpha-D-ribosyl)-5,6-dimethylbenzimidazole + proton + Nicotinate in the cytosol. Nicotinate-nucleotide dimethylbenzimidazole phosphoribosyltransferase (EC 2.4.2.21), no gene assigned.
- proton + Nicotinate + alpha-D-Ribose 1-phosphate ⇌ Nicotinate D-ribonucleoside + hydrogenphosphate in the cytosol. nucleotide phosphatase (EC 2.4.2.1), encoded by 6666666.59017.peg.177 or 6666666.59017.peg.178.
- Water + Nicotinate D-ribonucleotide → Nicotinate D-ribonucleoside + hydrogenphosphate in the cytosol. Nicotinate D-Ribonucleotide Phosphohydrolase (EC 3.1.3.-, 3.1.3.5), encoded by 6666666.59017.peg.59.

Genes: 6666666.59017.peg.2549, 6666666.59017.peg.2506, 6666666.59017.peg.2507, 6666666.59017.peg.3041, 6666666.59017.peg.2738, 6666666.59017.peg.177, 6666666.59017.peg.178, 6666666.59017.peg.1856, 6666666.59017.peg.59